Methane metabolism in Dictyoglomus turgidum (strain Z-1310 / DSM 6724)
Subsystem of Path2Models BMID000000140352, a genome-scale metabolic model of Dictyoglomus turgidum (strain Z-1310 / DSM 6724). It holds 20 reactions and 34 genes.
The model assigns no subsystems; reactions are grouped by the KEGG pathway of their KEGG reaction, so a group may be only a fragment of its pathway. Arrows are two-way because the pipeline did not curate directions.

1. D-fructose-1,6-bisphosphate D-glyceraldehyde-3-phosphate-lyase (glycerone-phosphate-forming) (MNXR2184_i), EC 4.1.2.13
   D-fructofuranose 1,6-bisphosphate(4-) <-> D-glyceraldehyde 3-phosphate + glycerone phosphate  (intracellular)
   Genes: Dtur_0035 or MetaCyc_GH4F_35_MONOMER

2. ATP:D-fructose-6-phosphate 1-phosphotransferase (MNXR39694_i), EC 2.7.1.11
   H(+) + D-fructofuranose 1,6-bisphosphate(4-) + ADP <-> ATP + beta-D-fructofuranose 6-phosphate(2-)  (intracellular)
   Genes: Dtur_1385 or Dtur_1388 or MetaCyc_GH4F_1435_MONOMER

3. D-Fructose-1,6-bisphosphate 1-phosphohydrolase (MNXR39683_i), EC 3.1.3.11
   H2O + D-fructofuranose 1,6-bisphosphate(4-) <-> beta-D-fructofuranose 6-phosphate(2-) + phosphate  (intracellular)
   Genes: Dtur_1385 or Dtur_1388

4. ATP:acetate phosphotransferase (MNXR390_i), EC 2.7.2.1, 2.7.2.15
   acetyl phosphate(2-) + ADP <-> acetate + ATP  (intracellular)
   Genes: Dtur_0938 or MetaCyc_GH4F_949_MONOMER

5. acetyl-CoA:phosphate acetyltransferase (MNXR4502_i), EC 2.3.1.8
   CoA + acetyl phosphate(2-) <-> acetyl-CoA(4-) + phosphate  (intracellular)
   Genes: MetaCyc_GH4F_757_MONOMER

6. pyruvate:ferredoxin 2-oxidoreductase (CoA-acetylating) (MNXR56605_i), EC 1.2.7.-, 1.2.7.1
   H(+) + CO(2) + reduced ferredoxin + acetyl-CoA(4-) <-> CoA + oxidized ferredoxin + pyruvate  (intracellular)
   Genes: Dtur_0260 or Dtur_0261 or Dtur_0262 or Dtur_0263 or Dtur_0515 or MetaCyc_GH4F_261_MONOMER or MetaCyc_GH4F_1729_MONOMER or MetaCyc_GH4F_260_MONOMER

7. ATP:pyruvate,water phosphotransferase (MNXR4414_i), EC 2.7.9.2
   H2O + pyruvate + ATP <-> 2 H(+) + AMP + phosphoenolpyruvate + phosphate  (intracellular)
   Genes: Dtur_1796 or MetaCyc_GH4F_1359_MONOMER

8. 2-phospho-D-glycerate hydro-lyase (phosphoenolpyruvate-forming) (MNXR1898_i), EC 4.2.1.11
   H2O + phosphoenolpyruvate <-> 2-phospho-D-glycerate  (intracellular)
   Genes: Dtur_1424 or MetaCyc_GH4F_1473_MONOMER

9. 2-Phospho-D-glycerate 2,3-phosphomutase (MNXR4195_i), EC 5.4.2.1, 5.4.2.4
   3-phospho-D-glycerate <-> 2-phospho-D-glycerate  (intracellular)
   Genes: Dtur_0007 or Dtur_1597 or MetaCyc_GH4F_1646_MONOMER or MetaCyc_GH4F_7_MONOMER

10. O-phospho-L-serine phosphohydrolase (MNXR4486_i), EC 3.1.3.2, 3.1.3.26, 3.1.3.3, 3.1.3.8
   H2O + O-phospho-L-serine <-> L-serine + phosphate  (intracellular)

11. 5,10-Methylenetetrahydrofolate:glycine hydroxymethyltransferase (MNXR2619_i), EC 2.1.2.1
   (6R)-5,10-methylenetetrahydrofolate + H2O + glycine <-> L-serine + (6S)-5,6,7,8-tetrahydrofolate  (intracellular)
   Genes: Dtur_0810 or Dtur_1515 or MetaCyc_GH4F_815_MONOMER

12. 5,10-methylenetetrahydromethanopterin:glycine hydroxymethyltransferase (MNXR18595_i), EC 2.1.2.-, 2.1.2.1
   H2O + glycine + 5,10-methylenetetrahydromethanopterin(3-) <-> L-serine + 5,6,7,8-tetrahydromethanopterin(3-)  (intracellular)
   Genes: Dtur_0810

13. L-Serine:glyoxylate aminotransferase (MNXR5465_i), EC 2.6.1.45
   L-serine + glyoxylate <-> glycine + 3-hydroxypyruvate  (intracellular)
   Genes: Dtur_0810

14. 3-Phosphoserine:2-oxoglutarate aminotransferase (MNXR32268_i), EC 2.6.1.52
   2-oxoglutarate + O-phospho-L-serine <-> 3-phospho-hydroxypyruvate + L-glutamate  (intracellular)

15. 3-Phospho-D-glycerate:NAD+ 2-oxidoreductase (MNXR4184_i), EC 1.1.1.95
   H(+) + NADH(2-) + 3-phospho-hydroxypyruvate <-> 3-phospho-D-glycerate + NAD(+)  (intracellular)
   Genes: Dtur_0039 or Dtur_1775 or MetaCyc_GH4F_39_MONOMER

16. Formate:NAD+ oxidoreductase (MNXR2200_i), EC 1.2.1.2
   formate + NAD(+) <-> NADH(2-) + CO(2)  (intracellular)
   Genes: Dtur_0076

17. Formylmethanofuran:(acceptor) oxidoreductase (MNXR56435_i), EC 1.2.99.5
   4 H(+) + methanofuranate(4-) + CO(2) + AH2 <-> N-formylmethanofuran(5-) + H2O + an oxidized electron acceptor  (intracellular)
   Genes: Dtur_0248 or MetaCyc_GH4F_248_MONOMER

18. R08060 (MNXR17801_i), EC 1.2.99.5
   N-formylmethanofuran(5-) + H2O <-> methanofuranate(4-) + formate  (intracellular)
   Genes: Dtur_0248

19. formate:NADP+ oxidoreductase (MNXR6148_i), EC 1.2.1.2, 1.2.1.43
   formate + NADP(+) <-> CO(2) + NADPH  (intracellular)
   Genes: Dtur_0076

20. (S)-malate:NAD+ oxidoreductase (MNXR3464_i), EC 1.1.1.299, 1.1.1.37, 1.1.1.38
   H(+) + NADH(2-) + oxaloacetate <-> NAD(+) + (S)-malate  (intracellular)
   Genes: MetaCyc_GH4F_750_MONOMER